alkane oxidation in an organism or community that the file does not name
Subsystem of Leptolyngbya_sp.O-77 (paromita98/RECONSTRUCTION-OF-GENOME-SCALE-METABOLIC-MODEL), a genome-scale metabolic model of an organism or community that the file does not name. It holds 23 reactions and 10 genes.

1. 2,5-dioxopentanoate:NADP+ 5-oxidoreductase, EC 1.2.1.26
   H2O + NADP + 2,5-Dioxopentanoate ⇌ 2 H+ + 2-Oxoglutarate + NADPH  (cytosol)
   Genes: NZ_AP017367_1_1610147_1608759 or NZ_AP017367_1_2937659_2939098 or NZ_AP017367_1_3377048_3378463 or NZ_AP017367_1_3406301_3404772 or NZ_AP017367_1_834829_833447
   KEGG R00264; MetaNetX MNXR106443

2. Acetaldehyde:NAD+ oxidoreductase, EC 1.2.1.5
   H2O + NAD + Acetaldehyde → 2 H+ + NADH + Acetate  (cytosol)
   Genes: NZ_AP017367_1_1610147_1608759 or NZ_AP017367_1_2937653_2939086 or NZ_AP017367_1_3377051_3378466 or NZ_AP017367_1_3406301_3404772 or NZ_AP017367_1_834829_833447
   KEGG R00710; MetaNetX MNXR95749

3. 3-aminopropanal:NAD+ oxidoreductase, EC 1.2.1.5
   2 H+ + NADH + beta-Alanine ⇌ H2O + NAD + 3-Aminopropanal  (cytosol)
   Genes: NZ_AP017367_1_1610147_1608759 or NZ_AP017367_1_2937653_2939086 or NZ_AP017367_1_3377051_3378466 or NZ_AP017367_1_3406301_3404772 or NZ_AP017367_1_834844_833453
   KEGG R00904; MetaNetX MNXR95748

4. D-Glyceraldehyde:NAD+ oxidoreductase, EC 1.2.1.3, 1.1.1.70
   H2O + NAD + D-Glyceraldehyde → 2 H+ + NADH + Glycerate  (cytosol)
   Genes: NZ_AP017367_1_1610147_1608759 or NZ_AP017367_1_2937653_2939086 or NZ_AP017367_1_3377048_3378463 or NZ_AP017367_1_3406301_3404772 or NZ_AP017367_1_834829_833447
   KEGG R01752; MetaNetX MNXR100310

5. 4-Aminobutyraldehyde:NAD+ oxidoreductase, EC 1.2.1.3, 1.1.1.70
   H2O + NADP + 4-Aminobutanal → 2 H+ + NADPH + GABA  (cytosol)
   Genes: NZ_AP017367_1_1610147_1608759 or NZ_AP017367_1_2937653_2939086 or NZ_AP017367_1_3377048_3378463 or NZ_AP017367_1_3406301_3404772 or NZ_AP017367_1_834829_833447
   KEGG R01986; MetaNetX MNXR94991

6. 4-aminobutanal:NAD+ 1-oxidoreductase, EC 1.2.1.19, 1.5.1.35
   H2O + NAD + 4-Aminobutanal → 2 H+ + NADH + GABA  (cytosol)
   Genes: NZ_AP017367_1_1610147_1608759 or NZ_AP017367_1_2937653_2939086 or NZ_AP017367_1_3377048_3378463 or NZ_AP017367_1_3406301_3404772 or NZ_AP017367_1_834844_833453
   KEGG R02549; MetaNetX MNXR95191

7. Indole-3-acetaldehyde:NAD+ oxidoreductase, EC 1.2.1.3, 1.1.1.70
   H2O + NAD + Indoleacetaldehyde ⇌ 2 H+ + NADH + Indoleacetate  (cytosol)
   Genes: NZ_AP017367_1_1610147_1608759 or NZ_AP017367_1_2937653_2939086 or NZ_AP017367_1_3377048_3378463 or NZ_AP017367_1_3406301_3404772 or NZ_AP017367_1_834829_833447
   KEGG R02678; MetaNetX MNXR95744

8. 2-Propyn-1-al:NAD+ oxidoreductase, EC 1.2.1.3, 1.1.1.70
   H2O + NAD + 2-Propyn-1-al ⇌ 2 H+ + NADH + Propynoate  (cytosol)
   Genes: NZ_AP017367_1_1610147_1608759 or NZ_AP017367_1_2937653_2939086 or NZ_AP017367_1_3377048_3378463 or NZ_AP017367_1_3406301_3404772 or NZ_AP017367_1_834829_833447
   KEGG R02940; MetaNetX MNXR107839

9. D-Glucuronolactone:NAD+ oxidoreductase, EC 1.2.1.3, 1.1.1.70
   2 H2O + NAD + Glucurone → 3 H+ + NADH + D-Glucarate  (cytosol)
   Genes: NZ_AP017367_1_1610147_1608759 or NZ_AP017367_1_2937653_2939086 or NZ_AP017367_1_3377048_3378463 or NZ_AP017367_1_3406301_3404772 or NZ_AP017367_1_834829_833447
   KEGG R02957; MetaNetX MNXR95753

10. 4-Trimethylammoniobutanal:NAD+ 1-oxidoreductase, EC 1.2.1.47
   H2O + NAD + 4-Trimethylammoniobutanal ⇌ 2 H+ + NADH + gamma-butyrobetaine  (cytosol)
   Genes: NZ_AP017367_1_1610186_1608744 or NZ_AP017367_1_2937653_2939086 or NZ_AP017367_1_3377036_3378457 or NZ_AP017367_1_3406301_3404772 or NZ_AP017367_1_834829_833447
   KEGG R03283; MetaNetX MNXR108074

11. 3,4-Dihydroxyphenylacetaldehyde:NAD+ oxidoreductase, EC 1.2.1.5
   H2O + NAD + Protocatechuatealdehyde ⇌ 2 H+ + NADH + Homoprotocatechuate  (cytosol)
   Genes: NZ_AP017367_1_1610147_1608759 or NZ_AP017367_1_2937653_2939086 or NZ_AP017367_1_3377051_3378466 or NZ_AP017367_1_3406301_3404772 or NZ_AP017367_1_834844_833453
   KEGG R03300; MetaNetX MNXR94831

12. (S)-Methylmalonate semialdehyde:NAD+ oxidoreductase, EC 1.2.1.3, 1.1.1.70
   H2O + NAD + 3-Oxo-2-methylpropanoate ⇌ 2 H+ + NADH + Methylmalonate  (cytosol)
   Genes: NZ_AP017367_1_1610147_1608759 or NZ_AP017367_1_2937653_2939086 or NZ_AP017367_1_3377048_3378463 or NZ_AP017367_1_3406301_3404772 or NZ_AP017367_1_834829_833447

13. Imidazole acetaldehyde:NAD+ oxidoreductase, EC 1.2.1.3, 1.1.1.70
   H2O + NAD + Imidazole acetaldehyde ⇌ 2 H+ + NADH + 4-Imidazoleacetate  (cytosol)
   Genes: NZ_AP017367_1_1610147_1608759 or NZ_AP017367_1_2937653_2939086 or NZ_AP017367_1_3377048_3378463 or NZ_AP017367_1_3406301_3404772 or NZ_AP017367_1_834829_833447
   KEGG R04065; MetaNetX MNXR95745

14. 3alpha,7alpha-Dihydroxy-5beta-cholestan-26-al:NAD+ oxidoreductase, EC 1.2.1.3, 1.1.1.70
   H2O + NAD + 3alpha,7alpha-Dihydroxy-5beta-cholestan-26-al ⇌ 2 H+ + NADH + 3alpha,7alpha-Dihydroxy-5beta-cholestanate  (cytosol)
   Genes: NZ_AP017367_1_1610147_1608759 or NZ_AP017367_1_2937653_2939086 or NZ_AP017367_1_3377048_3378463 or NZ_AP017367_1_3406301_3404772 or NZ_AP017367_1_834829_833447
   KEGG R04506; MetaNetX MNXR108934

15. 3,4-Dihydroxymandelaldehyde:NAD+ oxidoreductase, EC 1.2.1.5
   H2O + NAD + 3,4-Dihydroxymandelaldehyde ⇌ 2 H+ + NADH + Dihydroxymandelic acid  (cytosol)
   Genes: NZ_AP017367_1_1610147_1608759 or NZ_AP017367_1_2937653_2939086 or NZ_AP017367_1_3377051_3378466 or NZ_AP017367_1_3406301_3404772 or NZ_AP017367_1_834829_833447
   KEGG R04882; MetaNetX MNXR109188

16. 3-Methoxy-4-hydroxyphenylglycolaldehyde:NAD+ oxidoreductase, EC 1.2.1.5
   H2O + NAD + 3-Methoxy-4-hydroxyphenylglycolaldehyde ⇌ 2 H+ + NADH + Vanillylmandelic acid  (cytosol)
   Genes: NZ_AP017367_1_1610147_1608759 or NZ_AP017367_1_2937653_2939086 or NZ_AP017367_1_3377051_3378466 or NZ_AP017367_1_3406301_3404772 or NZ_AP017367_1_834829_833447
   KEGG R04891; MetaNetX MNXR109196

17. 5-Hydroxyindoleacetaldehyde:NAD+ oxidoreductase, EC 1.2.1.3, 1.1.1.70
   H2O + NAD + 5-Hydroxyindoleacetaldehyde ⇌ 2 H+ + NADH + 5-Hydroxyindoleacetate  (cytosol)
   Genes: NZ_AP017367_1_1610147_1608759 or NZ_AP017367_1_2937653_2939086 or NZ_AP017367_1_3377048_3378463 or NZ_AP017367_1_3406301_3404772 or NZ_AP017367_1_834829_833447
   KEGG R04903; MetaNetX MNXR109205

18. N4-Acetylaminobutanal:NAD+ oxidoreductase, EC 1.2.1.3, 1.1.1.70
   H2O + NAD + N4-Acetylaminobutanal ⇌ 2 H+ + NADH + 4-Acetamidobutanoate  (cytosol)
   Genes: NZ_AP017367_1_1610147_1608759 or NZ_AP017367_1_2937653_2939086 or NZ_AP017367_1_3377048_3378463 or NZ_AP017367_1_3406301_3404772 or NZ_AP017367_1_834829_833447
   KEGG R05050; MetaNetX MNXR101805

19. Chloroacetaldehyde:NAD+ oxidoreductase, EC 1.2.1.3, 1.1.1.70
   H2O + NAD + 2-Chloroethanal ⇌ 2 H+ + NADH + Chloroacetic acid  (cytosol)
   Genes: NZ_AP017367_1_1610147_1608759 or NZ_AP017367_1_2937653_2939086 or NZ_AP017367_1_3377048_3378463 or NZ_AP017367_1_3406301_3404772 or NZ_AP017367_1_834829_833447
   KEGG R05286; MetaNetX MNXR109457

20. Aldehyde:NAD+ oxidoreductase, EC 1.2.1.3, 1.1.1.70
   H2O + NAD + Perillaldehyde ⇌ 2 H+ + NADH + Perillic acid  (cytosol)
   Genes: NZ_AP017367_1_1610147_1608759 or NZ_AP017367_1_2937653_2939086 or NZ_AP017367_1_3377048_3378463 or NZ_AP017367_1_3406301_3404772 or NZ_AP017367_1_834829_833447
   KEGG R06366; MetaNetX MNXR110183

21. 1-octanal dehydrogenase (NAD+), EC 1.2.1.3, 1.1.1.70
   H2O + NAD + octanal ⇌ 2 H+ + NADH + octanoate  (cytosol)
   Genes: NZ_AP017367_1_1610147_1608759 or NZ_AP017367_1_2937653_2939086 or NZ_AP017367_1_3377048_3378463 or NZ_AP017367_1_3406301_3404772 or NZ_AP017367_1_834829_833447
   MetaNetX MNXR95760

22. fatty aldehyde dehydrogenase, EC 1.2.1.3, 1.1.1.70
   H2O + NAD + 1-Octanal ⇌ 2 H+ + NADH + octanoate  (cytosol)
   Genes: NZ_AP017367_1_1610147_1608759 or NZ_AP017367_1_2937653_2939086 or NZ_AP017367_1_3377048_3378463 or NZ_AP017367_1_3406301_3404772 or NZ_AP017367_1_834829_833447

23. 3-Butyn-1-al:NAD+ oxidoreductase, EC 1.2.1.3, 1.1.1.70
   H2O + NAD + 3-Butyn-1-al ⇌ 2 H+ + NADH + 3-Butynoate  (cytosol)
   Genes: NZ_AP017367_1_1610147_1608759 or NZ_AP017367_1_2937653_2939086 or NZ_AP017367_1_3377048_3378463 or NZ_AP017367_1_3406301_3404772 or NZ_AP017367_1_834829_833447